A KEGG organism pathway
Organism: Acetivibrio thermocellus DSM 1313 (Prokaryotes > Bacteria > Clostridia > Acetivibrio)
Projected from a reference pathway through KEGG orthologs, so not all of it need apply to this organism.

[Reactions]
Daidzin => Daidzein. Daidzin + H2O <=> Daidzein + beta-D-Glucose (R13051, EC 3.2.1.21). Catalysed by beta-glucosidase: Clo1313_1002; beta-glucosidase: Clo1313_0820, Clo1313_2020.
Genistin => Genistein. Genistin + H2O <=> Genistein + beta-D-Glucose (R13052, EC 3.2.1.21). Catalysed by beta-glucosidase: Clo1313_1002; beta-glucosidase: Clo1313_0820, Clo1313_2020.
Isoquercitrin => Quercetin. Isoquercitrin + H2O <=> Quercetin + beta-D-Glucose (R13065, EC 3.2.1.21). Catalysed by beta-glucosidase: Clo1313_1002; beta-glucosidase: Clo1313_0820, Clo1313_2020.
Naringenin 7-O-beta-D-glucoside => Naringenin. Naringenin 7-O-beta-D-glucoside + H2O <=> Naringenin + beta-D-Glucose (R13081, EC 3.2.1.21). Catalysed by beta-glucosidase: Clo1313_1002; beta-glucosidase: Clo1313_0820, Clo1313_2020.

Name of this pathway: Degradation of flavonoids - Acetivibrio thermocellus DSM 1313
KEGG pathway ctx00946
Class: Metabolism > Biosynthesis of other secondary metabolites
